Nucleotide interconversion in Erysipelotrichaceae nov ERR1022332
Subsystem of AGORA2 Erysipelotrichaceae nov ERR1022332, a genome-scale metabolic model of Erysipelotrichaceae nov ERR1022332, version 2.01. It holds 41 reactions and 25 genes.

1. Adenylate Kinase, EC 2.7.4.3
   AMP + ATP <=> 2 ADP  (cytosol)
   Genes: ERR1022332.contigs.RAST.CDS.1229
   Rhea 12976; KEGG R00127; MetaNetX MNXR95450

2. Adenylate Cyclase, EC 4.6.1.1
   ATP => 3,5-cyclic AMP(1-) + Diphosphate  (cytosol)
   Genes: ERR1022332.contigs.RAST.CDS.87 or ERR1022332.contigs.RAST.CDS.87
   Rhea 15392; KEGG R00089; MetaNetX MNXR95444

3. ADPribose Diphosphatase, EC 3.6.1.13
   ADPribose + H2O => AMP + 2 H+ + alpha-D-Ribose 5-phosphate  (cytosol)
   Genes: ERR1022332.contigs.RAST.CDS.2042 or ERR1022332.contigs.RAST.CDS.2395
   MetaNetX MNXR95480

4. Adenylosuccinate Synthase, EC 6.3.4.4
   L-aspartate + GTP + IMP => N6-(1,2-Dicarboxyethyl)-AMP + GDP + 2 H+ + phosphate  (cytosol)
   Genes: ERR1022332.contigs.RAST.CDS.2421
   Rhea 15756; KEGG R01135; MetaNetX MNXR95495

5. 3, 5-Bisphosphate Nucleotidase, EC 3.1.3.7, 3.1.3.97
   H2O + adenosine 3,5-bismonophosphate(4-) => AMP + phosphate  (cytosol)
   Rhea 10043; KEGG R00188; MetaNetX MNXR96321

6. ATPcytidine 5-Phosphotransferase, EC 2.7.1.213, 2.7.1.48
   ATP + Cytidine => ADP + CMP + H+  (cytosol)
   Genes: ERR1022332.contigs.RAST.CDS.2380
   Rhea 24677; KEGG R00513; MetaNetX MNXR97041

7. cytidine kinase (GTP), EC 2.7.1.213, 2.7.1.48
   Cytidine + GTP => CMP + GDP + H+  (cytosol)
   Genes: ERR1022332.contigs.RAST.CDS.2380
   Rhea 28165; KEGG R00517; MetaNetX MNXR97042

8. ITPcytidine 5-phosphotransferase, EC 2.7.4.14
   Cytidine + ITP(3-) => CMP + H+ + IDP(3-)  (cytosol)
   Genes: ERR1022332.contigs.RAST.CDS.968 or ERR1022332.contigs.RAST.CDS.1145
   MetaNetX MNXR73711

9. Cytidylate Kinase (CMP), EC 2.7.4.14, 2.7.4.25
   ATP + CMP <=> ADP + CDP  (cytosol)
   Genes: ERR1022332.contigs.RAST.CDS.968 or ERR1022332.contigs.RAST.CDS.1145
   Rhea 11603; KEGG R00512; MetaNetX MNXR97047

10. Nucleoside-Diphosphate Kinase (ATP:CDP), EC 2.7.4.6
   ATP + CDP <=> ADP + CTP  (cytosol)
   Rhea 25240; KEGG R00570; MetaNetX MNXR101936

11. ribonucleoside-triphosphate reductase (CTP), EC 1.17.4.2
   CTP + Reduced thioredoxin => dCTP + H2O + Oxidized thioredoxin  (cytosol)
   Genes: ERR1022332.contigs.RAST.CDS.1658 or ERR1022332.contigs.RAST.CDS.162
   KEGG R02022; MetaNetX MNXR104076

12. Ribonucleoside-Diphosphate Reductase (CDP), EC 1.17.4.1
   CDP + Reduced thioredoxin => dCDP + H2O + Oxidized thioredoxin  (cytosol)
   Genes: unknown genes and ERR1022332.contigs.RAST.CDS.1843
   KEGG R02024; MetaNetX MNXR104064

13. Cytidylate Kinase (dCMP), EC 2.7.4.13, 2.7.4.14, 2.7.4.25
   ATP + dCMP <=> ADP + dCDP  (cytosol)
   Genes: ERR1022332.contigs.RAST.CDS.1145 or ERR1022332.contigs.RAST.CDS.968
   Rhea 25097; KEGG R01665; MetaNetX MNXR97053

14. Deoxyguanylate Kinase (dGMP:ATP), EC 2.7.4.12, 2.7.4.13, 2.7.4.8
   ATP + dGMP <=> ADP + dGDP  (cytosol)
   Genes: ERR1022332.contigs.RAST.CDS.1519
   Rhea 12700; KEGG R02090; MetaNetX MNXR97320

15. Deoxyuridine Kinase (ATP:Deoxyuridine), EC 2.7.1.145, 2.7.1.21
   ATP + Deoxyuridine => ADP + dUMP + H+  (cytosol)
   Genes: ERR1022332.contigs.RAST.CDS.2281
   Rhea 28209; KEGG R02099; MetaNetX MNXR97817

16. Thymidylate Synthase, EC 2.1.1.45
   dUMP + 5,10-Methylenetetrahydrofolate => 7,8-Dihydrofolate + dTMP  (cytosol)
   Genes: ERR1022332.contigs.RAST.CDS.936
   KEGG R02101; MetaNetX MNXR104889

17. DTMP Kinase, EC 2.7.4.12, 2.7.4.13, 2.7.4.9
   ATP + dTMP => ADP + dTDP  (cytosol)
   Genes: ERR1022332.contigs.RAST.CDS.2544
   Rhea 13520; KEGG R02094; MetaNetX MNXR97804

18. Nucleoside-Diphosphate Kinase (ATP:dTDP), EC 2.7.4.6
   ATP + dTDP <=> ADP + dTTP  (cytosol)
   Rhea 27685; KEGG R02093; MetaNetX MNXR101937

19. Deoxyuridine Phosphorylase, EC 2.4.2.1, 2.4.2.2, 2.4.2.3, 2.4.2.4
   Deoxyuridine + phosphate <=> 2-Deoxy-D-ribose 1-phosphate + uracil  (cytosol)
   Genes: ERR1022332.contigs.RAST.CDS.581 or ERR1022332.contigs.RAST.CDS.828
   Rhea 22827; KEGG R02484; MetaNetX MNXR97818

20. hypoxanthine dehydrogenase, EC 1.17.1.4
   H2O + Hypoxanthine + NAD+ => H+ + NADH + Xanthine  (cytosol)
   Genes: ERR1022332.contigs.RAST.CDS.1237 or ERR1022332.contigs.RAST.CDS.1236
   Rhea 24673; KEGG R01768; MetaNetX MNXR100747

21. Purine-Nucleoside Phosphorylase (Xanthosine), EC 2.4.2.-, 2.4.2.1
   phosphate + xanthosine <=> alpha-D-Ribose 1-phosphate + Xanthine  (cytosol)
   Genes: ERR1022332.contigs.RAST.CDS.581
   Rhea 27641; KEGG R02297; MetaNetX MNXR103349

22. Purine-Nucleoside Phosphorylase (Adenosine), EC 2.4.2.1
   Adenosine + phosphate <=> Adenine + alpha-D-Ribose 1-phosphate  (cytosol)
   Genes: ERR1022332.contigs.RAST.CDS.581
   Rhea 27645; KEGG R01561; MetaNetX MNXR103343

23. IMP Dehydrogenase, EC 1.1.1.205
   H2O + IMP + NAD+ => H+ + NADH + Xanthosine 5-phosphate  (cytosol)
   Genes: ERR1022332.contigs.RAST.CDS.1821
   Rhea 11711; KEGG R01130; MetaNetX MNXR100830

24. GMP Synthase, EC 6.3.5.2
   ATP + L-glutamine + H2O + Xanthosine 5-phosphate => AMP + L-glutamate + GMP + 2 H+ + Diphosphate  (cytosol)
   Genes: ERR1022332.contigs.RAST.CDS.2420
   Rhea 11683; KEGG R01231; MetaNetX MNXR100384

25. Guanylate Kinase (GMP:ATP), EC 2.7.4.8
   ATP + GMP <=> ADP + GDP  (cytosol)
   Genes: ERR1022332.contigs.RAST.CDS.1519
   Rhea 20783; KEGG R00332; MetaNetX MNXR100144

26. guanylate kinase (GMPdATP), EC 2.7.4.8
   dATP + GMP <=> dADP + GDP  (cytosol)
   Genes: ERR1022332.contigs.RAST.CDS.1519
   MetaNetX MNXR69139

27. ATP:AMP Phosphotransferase Ec:2.7.4.11
   ATP + dAMP(2-) <=> ADP + dADP  (cytosol)
   Genes: ERR1022332.contigs.RAST.CDS.1229
   MetaNetX MNXR68634

28. Nucleoside-Diphosphate Kinase (ATP:GDP), EC 2.7.4.6
   ATP + GDP <=> ADP + GTP  (cytosol)
   Rhea 27689; KEGG R00330; MetaNetX MNXR96119

29. Nucleoside-Diphosphate Kinase (ATP:UDP), EC 2.7.4.6
   ATP + UDP <=> ADP + UTP  (cytosol)
   Rhea 25101; KEGG R00156; MetaNetX MNXR101935

30. CTP Synthase (NH3), EC 6.3.4.2
   ATP + Ammonium + UTP => ADP + CTP + 2 H+ + phosphate  (cytosol)
   Genes: ERR1022332.contigs.RAST.CDS.757
   Rhea 16600; KEGG R00571; MetaNetX MNXR96944

31. UTPcytidine 5-phosphotransferase, EC 2.7.1.48
   Cytidine + UTP => CMP + H+ + UDP  (cytosol)
   Genes: ERR1022332.contigs.RAST.CDS.2380
   MetaNetX MNXR73672

32. ribonucleoside-triphosphate reductase (UTP), EC 1.17.4.2
   Reduced thioredoxin + UTP => dUTP + H2O + Oxidized thioredoxin  (cytosol)
   Genes: ERR1022332.contigs.RAST.CDS.1658 or ERR1022332.contigs.RAST.CDS.162
   KEGG R02023; MetaNetX MNXR104079

33. Ribonucleoside-Diphosphate Reductase (ADP), EC 1.17.4.1
   ADP + Reduced thioredoxin => dADP + H2O + Oxidized thioredoxin  (cytosol)
   Genes: unknown gene and ERR1022332.contigs.RAST.CDS.1843 and unknown gene
   KEGG R02017; MetaNetX MNXR104060

34. Ribonucleoside-Diphosphate Reductase (GDP), EC 1.17.4.1
   GDP + Reduced thioredoxin => dGDP + H2O + Oxidized thioredoxin  (cytosol)
   Genes: unknown gene and ERR1022332.contigs.RAST.CDS.1843 and unknown gene
   KEGG R02019; MetaNetX MNXR104062

35. Ribonucleoside-Diphosphate Reductase (UDP), EC 1.17.4.1
   Reduced thioredoxin + UDP => dUDP + H2O + Oxidized thioredoxin  (cytosol)
   Genes: unknown gene and ERR1022332.contigs.RAST.CDS.1843 and unknown gene
   KEGG R02018; MetaNetX MNXR104066

36. ribonucleoside-triphosphate reductase (ATP), EC 1.17.4.2
   ATP + Reduced thioredoxin => dATP + H2O + Oxidized thioredoxin  (cytosol)
   Genes: ERR1022332.contigs.RAST.CDS.1658 or ERR1022332.contigs.RAST.CDS.162
   KEGG R02014; MetaNetX MNXR104070

37. ribonucleoside-triphosphate reductase (GTP), EC 1.17.4.2
   GTP + Reduced thioredoxin => dGTP + H2O + Oxidized thioredoxin  (cytosol)
   Genes: ERR1022332.contigs.RAST.CDS.1658 or ERR1022332.contigs.RAST.CDS.162
   KEGG R02020; MetaNetX MNXR104073

38. Nucleoside triphosphate tripolyhydrolase, EC 3.1.5.1
   dGTP + H2O => Deoxyguanosine + triphosphate(5-)  (cytosol)
   Genes: ERR1022332.contigs.RAST.CDS.101 or ERR1022332.contigs.RAST.CDS.686 or ERR1022332.contigs.RAST.CDS.1166
   MetaNetX MNXR69563

39. adenylate kinase (Inorganic triphosphate), EC 2.7.4.3
   AMP + triphosphate(5-) <=> ADP + Diphosphate  (cytosol)
   Genes: ERR1022332.contigs.RAST.CDS.1229
   MetaNetX MNXR480

40. Thymidine Kinase (ATP:Thymidine), EC 2.7.1.145, 2.7.1.21
   ATP + Thymidine => ADP + dTMP + H+  (cytosol)
   Genes: ERR1022332.contigs.RAST.CDS.2281
   KEGG R01567; MetaNetX MNXR104885

41. UMP Kinase, EC 2.7.4.14, 2.7.4.22, 2.7.4.4
   ATP + UMP <=> ADP + UDP  (cytosol)
   KEGG R00158; MetaNetX MNXR105118

Genes: ERR1022332.contigs.RAST.CDS.1229, ERR1022332.contigs.RAST.CDS.87, ERR1022332.contigs.RAST.CDS.2042, ERR1022332.contigs.RAST.CDS.2395, ERR1022332.contigs.RAST.CDS.2421, ERR1022332.contigs.RAST.CDS.757, ERR1022332.contigs.RAST.CDS.2380, ERR1022332.contigs.RAST.CDS.968, ERR1022332.contigs.RAST.CDS.1145, ERR1022332.contigs.RAST.CDS.1519, ERR1022332.contigs.RAST.CDS.2544, ERR1022332.contigs.RAST.CDS.2281, ERR1022332.contigs.RAST.CDS.581, ERR1022332.contigs.RAST.CDS.828, ERR1022332.contigs.RAST.CDS.2420, ERR1022332.contigs.RAST.CDS.1237, ERR1022332.contigs.RAST.CDS.1236, ERR1022332.contigs.RAST.CDS.1821, ERR1022332.contigs.RAST.CDS.101, ERR1022332.contigs.RAST.CDS.686, ERR1022332.contigs.RAST.CDS.1166, ERR1022332.contigs.RAST.CDS.1843, ERR1022332.contigs.RAST.CDS.1658, ERR1022332.contigs.RAST.CDS.162, ERR1022332.contigs.RAST.CDS.936